Folate Metabolism in Salmonella enterica subsp. enterica serovar Typhimurium str. LT2
Subsystem of STM_v1_0 (opencobra/m_model_collection), a genome-scale metabolic model of Salmonella enterica subsp. enterica serovar Typhimurium str. LT2. It holds 7 reactions and 8 genes.
The model file names no subsystems; reactions are grouped by the subsystem or pathway that their identifiers have in BiGG, VMH, KEGG or MetaCyc, so a group may be only a fragment of its pathway.

1. dihydroneopterin aldolase (DHNPA2)
   Dihydroneopterin -> Glycolaldehyde + 6-hydroxymethyl-dihydropterin  (cytosol)
   Genes: folB [STM3206]

2. Glycolaldehyde dehydrogenase (GCALDD), EC 1.2.1.21
   H2O + Glycolaldehyde + Nicotinamide-adenine-dinucleotide -> Glycolate + 2 H + Nicotinamide-adenine-dinucleotide--reduced  (cytosol)

3. 5 10 methylenetetrahydrofolate reductase NADH (MTHFR2), EC 1.5.1.20
   5-10-Methylenetetrahydrofolate + 2 H + Nicotinamide-adenine-dinucleotide--reduced -> 5-Methyltetrahydrofolate + Nicotinamide-adenine-dinucleotide  (cytosol)
   Genes: metF [STM4105]

4. Glycine Cleavage System (GLYCL), EC 1.4.4.2, 1.8.1.4, 2.1.2.10
   Glycine + Nicotinamide-adenine-dinucleotide + 5-6-7-8-Tetrahydrofolate -> 5-10-Methylenetetrahydrofolate + CO2 + Nicotinamide-adenine-dinucleotide--reduced + Ammonium  (cytosol)
   Genes: gcvH [STM3054] and gcvP [STM3053] and gcvT [STM3055] and lpdA [STM0154]

5. methylenetetrahydrofolate dehydrogenase NADP (MTHFD), EC 1.5.1.5
   5-10-Methylenetetrahydrofolate + Nicotinamide-adenine-dinucleotide-phosphate <-> Nicotinamide-adenine-dinucleotide-phosphate--reduced + 5-10-Methenyltetrahydrofolate  (cytosol)
   Genes: folD [STM0542]

6. methenyltetrahydrofolate cyclohydrolase (MTHFC), EC 1.5.1.15, 3.5.4.9
   H2O + 5-10-Methenyltetrahydrofolate <-> H + 10-Formyltetrahydrofolate  (cytosol)
   Genes: folD [STM0542]

7. formyltetrahydrofolate deformylase (FTHFD), EC 3.5.1.10
   H2O + 10-Formyltetrahydrofolate -> H + Formate + 5-6-7-8-Tetrahydrofolate  (cytosol)
   Genes: purU [STM1756]